A KEGG organism pathway
Organism: Streptococcus pneumoniae SPNA45 (serotype 3) (Prokaryotes > Bacteria > Bacilli > Streptococcus) (part 3 of 4)
The steps and any description are KEGG's general ones. This genome's genes are matched to them by orthology.

## Further reactions
  L-Leucine <=> 4-Methyl-2-oxopentanoate. L-Leucine + 2-Oxoglutarate <=> 4-Methyl-2-oxopentanoate + L-Glutamate (R01090, EC 2.6.1.42). Catalysed by branched-chain amino acid aminotransferase: SPNA45_01165.
  Enzyme N6-(dihydrolipoyl)lysine <=> Enzyme N6-(lipoyl)lysine. Enzyme N6-(dihydrolipoyl)lysine + NAD+ <=> Enzyme N6-(lipoyl)lysine + NADH + H+ (R07618, EC 1.8.1.4). Catalysed by dihydrolipoyl dehydrogenase: acoL.
  D-Fructose 6-phosphate <=> D-Mannose 6-phosphate. D-Mannose 6-phosphate <=> D-Fructose 6-phosphate (R00772, EC 5.3.1.8). Catalysed by mannose-6-phosphate isomerase: pmi (SPNA45_01065).
  Pyruvate <=> L-Alanine. L-Alanine + 2-Oxoglutarate <=> Pyruvate + L-Glutamate (R00258, EC 2.6.1.2). Catalysed by alanine-synthesizing transaminase: SPNA45_00226.
  Anthraniloyl-CoA <=> 2-Methylquinolin-4-ol. Anthraniloyl-CoA + 2 Malonyl-CoA <=> 2-Methylquinolin-4-ol + 3 CO2 + 3 CoA (R12049, EC 2.3.1.-). Catalysed by acyl carrier protein: acpP (SPNA45_01636), SPNA45_01987.
  Indoleglycerol phosphate <=> Indole. Indoleglycerol phosphate <=> Indole + D-Glyceraldehyde 3-phosphate (R02340, EC 4.2.1.20). Catalysed by tryptophan synthase alpha chain: trpA; tryptophan synthase beta chain: trpB.
  7-Cyano-7-carbaguanine <=> 7-Aminomethyl-7-carbaguanine. 7-Aminomethyl-7-carbaguanine + 2 NADP+ <=> 7-Cyano-7-carbaguanine + 2 NADPH + 2 H+ (R07605, EC 1.7.1.13). Catalysed by 7-cyano-7-deazaguanine reductase: SPNA45_00487.
  5,10-Methylenetetrahydrofolate <=> 5-Methyltetrahydrofolate. 5-Methyltetrahydrofolate + NAD+ <=> 5,10-Methylenetetrahydrofolate + NADH + H+ (R07168, EC 1.5.1.54). Catalysed by methylenetetrahydrofolate reductase (NADH): metF (SPNA45_01512).
  D-Glyceraldehyde 3-phosphate <=> 3-Phospho-D-glycerate. D-Glyceraldehyde 3-phosphate + NADP+ + H2O <=> 3-Phospho-D-glycerate + NADPH + H+ (R01058, EC 1.2.1.9). Catalysed by glyceraldehyde-3-phosphate dehydrogenase (NADP+): gapN (SPNA45_01411).
  Inosine <=> Hypoxanthine. Inosine + Orthophosphate <=> Hypoxanthine + alpha-D-Ribose 1-phosphate (R01863, EC 2.4.2.1). Catalysed by purine-nucleoside phosphorylase: punA; purine-nucleoside phosphorylase: deoD.
  Thiamine <=> Thiamin diphosphate. ATP + Thiamine <=> AMP + Thiamin diphosphate (R00619, EC 2.7.6.2). Catalysed by thiamine pyrophosphokinase: thiN (SPNA45_00236).
  L-Threonine <=> 2-Oxobutanoate. L-Threonine <=> 2-Oxobutanoate + Ammonia (R00996, EC 4.3.1.19). Catalysed by threonine dehydratase: ilvA (SPNA45_01608).
  (Gal)1 (GlcNAc)2 (S)1 <=> (Gal)1 (GlcNAc)1 (S)1. G13074 + H2O <=> G01391 + N-Acetyl-D-glucosamine (R07809, EC 3.2.1.52). Catalysed by hexosaminidase: gcnA (SPNA45_00068), strH (SPNA45_01971).
  (Gal)1 (GlcNAc)2 (S)2 <=> (Gal)1 (GlcNAc)1 (S)1. G13073 + H2O <=> G01391 + N-Acetyl-D-glucosamine 6-sulfate (R07810, EC 3.2.1.52). Catalysed by hexosaminidase: gcnA, strH.
  O-Phospho-L-homoserine <=> L-Threonine. O-Phospho-L-homoserine + H2O <=> L-Threonine + Orthophosphate (R01466, EC 4.2.3.1). Catalysed by threonine synthase: SPNA45_00155.
  L-Serine <=> Pyruvate. L-Serine <=> Pyruvate + Ammonia (R00220, EC 4.3.1.17, 4.3.1.19). Catalysed by L-serine dehydratase: sdhB (SPNA45_01933), sdhA (SPNA45_01934); threonine dehydratase: ilvA.
  1D-myo-Inositol 3-phosphate <=> myo-Inositol. 1D-myo-Inositol 3-phosphate + H2O <=> myo-Inositol + Orthophosphate (R01187, EC 3.1.3.25). Catalysed by myo-inositol-1(or 4)-monophosphatase: SPNA45_00802.
  (R)-2-Methylmalate <=> 2-Methylmaleate. (R)-2-Methylmalate <=> 2-Methylmaleate + H2O (R03896, EC 4.2.1.35). Catalysed by 3-isopropylmalate/(R)-2-methylmalate dehydratase small subunit: SPNA45_00927.
  2-Methylmaleate <=> D-erythro-3-Methylmalate. 2-Methylmaleate + H2O <=> D-erythro-3-Methylmalate (R03898, EC 4.2.1.35). Catalysed by 3-isopropylmalate/(R)-2-methylmalate dehydratase small subunit: SPNA45_00927.
  D-erythro-3-Methylmalate <=> 2-Oxobutanoate. 2-Oxobutanoate + CO2 + NADH + H+ <=> D-erythro-3-Methylmalate + NAD+ (R00994, EC 1.1.1.85). Catalysed by 3-isopropylmalate dehydrogenase: leuB.
  Dihydrolipoylprotein <=> Lipoylprotein. Dihydrolipoylprotein + NAD+ <=> Lipoylprotein + NADH + H+ (R03815, EC 1.8.1.4). Catalysed by dihydrolipoyl dehydrogenase: acoL.
  1-Acyl-sn-glycerol 3-phosphate <=> Phosphatidate. Phosphatidate + CoA <=> 1-Acyl-sn-glycerol 3-phosphate + Acyl-CoA (R02241, EC 2.3.1.51). Catalysed by 1-acyl-sn-glycerol-3-phosphate acyltransferase: SPNA45_00611.
  (S)-1-Pyrroline-5-carboxylate <=> L-Proline. L-Proline + NAD+ <=> (S)-1-Pyrroline-5-carboxylate + NADH + H+ (R01248, EC 1.5.1.2). Catalysed by pyrroline-5-carboxylate reductase: proC.
  O-Phospho-L-serine <=> L-Serine. O-Phospho-L-serine + H2O <=> L-Serine + Orthophosphate (R00582, EC 3.1.3.3). Catalysed by phosphoserine phosphatase: SPNA45_01416.
  Prephenate <=> 3-(4-Hydroxyphenyl)pyruvate. Prephenate + NAD+ <=> 3-(4-Hydroxyphenyl)pyruvate + CO2 + NADH + H+ (R01728, EC 1.3.1.12). Catalysed by prephenate dehydrogenase: tyrA (SPNA45_00829).
  alpha-D-Glucose 6-phosphate <=> D-Glucose 1-phosphate. D-Glucose 1-phosphate <=> alpha-D-Glucose 6-phosphate (R00959, EC 5.4.2.2). Catalysed by phosphoglucomutase: pgmA, SPNA45_01684.
  Phosphatidate <=> CDP-diacylglycerol. CTP + Phosphatidate <=> Diphosphate + CDP-diacylglycerol (R01799, EC 2.7.7.41). Catalysed by phosphatidate cytidylyltransferase: SPNA45_01773.
  L-Arogenate <=> L-Phenylalanine. L-Arogenate <=> L-Phenylalanine + H2O + CO2 (R00691, EC 4.2.1.51). Catalysed by prephenate dehydratase: pheA.
  D-Ribose 5-phosphate <=> 5-Phospho-alpha-D-ribose 1-diphosphate. ATP + D-Ribose 5-phosphate <=> AMP + 5-Phospho-alpha-D-ribose 1-diphosphate (R01049, EC 2.7.6.1). Catalysed by ribose-phosphate pyrophosphokinase: prsA2 (SPNA45_01388), prsA1 (SPNA45_01995).
  D-Ribose 5-phosphate + D-Glyceraldehyde 3-phosphate + L-Glutamine <=> Pyridoxal phosphate. D-Ribose 5-phosphate + D-Glyceraldehyde 3-phosphate + L-Glutamine <=> Pyridoxal phosphate + L-Glutamate + 3 H2O + Orthophosphate (R10089, EC 4.3.3.6). Catalysed by pyridoxal 5'-phosphate synthase pdxS subunit: SPNA45_00745; pyridoxal 5'-phosphate synthase pdxT subunit: SPNA45_00746.
  2-Oxoadipate <=> Glutaryl-CoA. 2-Oxoadipate + CoA + NAD+ <=> Glutaryl-CoA + CO2 + NADH + H+ (R01933, EC 1.2.1.-). Catalysed by dihydrolipoyl dehydrogenase: acoL.
  Malonyl-[acyl-carrier protein] + Hexadecanoyl-[acp] <=> 3-Oxostearoyl-[acp]. Hexadecanoyl-[acp] + Malonyl-[acyl-carrier protein] <=> 3-Oxostearoyl-[acp] + Acyl-carrier protein + CO2 (R07762, EC 2.3.1.179). Catalysed by 3-oxoacyl-[acyl-carrier-protein] synthase II: fabF.
  3-Oxostearoyl-[acp] <=> (3R)-3-Hydroxyoctadecanoyl-[acyl-carrier protein]. 3-Oxostearoyl-[acp] + NADPH + H+ <=> (3R)-3-Hydroxyoctadecanoyl-[acyl-carrier protein] + NADP+ (R07763, EC 1.1.1.100). Catalysed by 3-oxoacyl-[acyl-carrier protein] reductase: SPNA45_01116, fabG.
  (3R)-3-Hydroxyoctadecanoyl-[acyl-carrier protein] <=> (2E)-Octadecenoyl-[acp]. (3R)-3-Hydroxyoctadecanoyl-[acyl-carrier protein] <=> (2E)-Octadecenoyl-[acp] + H2O (R07764, EC 2.3.1.-, 4.2.1.-). Catalysed by 3-hydroxyacyl-[acyl-carrier-protein] dehydratase: fabZ.
  (2E)-Octadecenoyl-[acp] <=> Octadecanoyl-[acyl-carrier protein]. (2E)-Octadecenoyl-[acp] + NADH + H+ <=> Octadecanoyl-[acyl-carrier protein] + NAD+ (R07765, EC 1.3.1.9). Catalysed by enoyl-[acyl-carrier protein] reductase II: fabK.
  Octanoic acid <=> [Lipoyl-carrier protein E2]-N6-octanoyl-L-lysine. ATP + Octanoic acid + Lipoyl-carrier protein E2 <=> [Lipoyl-carrier protein E2]-N6-octanoyl-L-lysine + AMP + Diphosphate (R12429, EC 6.3.1.20). Catalysed by lipoate---protein ligase: SPNA45_01430.
  Retinol <=> Retinal. Retinol + NAD+ <=> Retinal + NADH + H+ (R02124, EC 1.1.1.1). Catalysed by alcohol dehydrogenase, propanol-preferring: adhP (SPNA45_01753).
  CoA <=> Acyl-carrier protein. CoA + Apo-[acyl-carrier protein] <=> Adenosine 3',5'-bisphosphate + Acyl-carrier protein (R01625, EC 2.7.8.7). Catalysed by holo-[acyl-carrier protein] synthase: acpS (SPNA45_00544).
  Propanoyl-CoA <=> Propanoyl phosphate. Propanoyl-CoA + Orthophosphate <=> Propanoyl phosphate + CoA (R00921, EC 2.3.1.8). Catalysed by phosphate acetyltransferase: pta.
  L-Glutamate <=> L-Glutamine. L-Glutamine + H2O <=> L-Glutamate + Ammonia (R00256, EC 6.3.5.5). Catalysed by carbamoyl-phosphate synthase large subunit: carB; carbamoyl-phosphate synthase small subunit: carA.
  L-Glutamate <=> D-Glutamate (R00260, EC 5.1.1.3). Catalysed by glutamate racemase: glr (SPNA45_00372).
  Pyridoxine <=> Pyridoxine phosphate. ATP + Pyridoxine <=> ADP + Pyridoxine phosphate (R01909, EC 2.7.1.35). Catalysed by pyridoxine kinase: thiD (SPNA45_00629).
  Ammonia <=> Carbamoyl phosphate. ATP + Ammonia + HCO3- <=> ADP + Carbamoyl phosphate + H2O (R00150, EC 2.7.2.2). Catalysed by carbamate kinase: arcC (SPNA45_02004).
  Pyruvate <=> Acetyl phosphate. Pyruvate + Orthophosphate + Oxygen <=> Acetyl phosphate + Hydrogen peroxide + CO2 (R00207, EC 1.2.3.3). Catalysed by pyruvate oxidase: spxB (SPNA45_01061).
  Acetyl phosphate <=> Acetate. Acetyl phosphate + H2O <=> Acetate + Orthophosphate (R00317, EC 3.6.1.7). Catalysed by acylphosphatase: SPNA45_00243.
  Pyruvate <=> Acetyl-CoA. Pyruvate + CoA + NAD+ <=> Acetyl-CoA + CO2 + NADH + H+ (R00209, EC 1.2.1.104). Catalysed by pyruvate dehydrogenase E1 component subunit alpha: pdhA (SPNA45_01434); pyruvate dehydrogenase E1 component subunit beta: pdhB (SPNA45_01433); dihydrolipoyl dehydrogenase: acoL; pyruvate dehydrogenase E2 component (dihydrolipoyllysine-residue acetyltransferase): acoC (SPNA45_01432).
  Pyruvate <=> Acetyl-CoA. Acetyl-CoA + Formate <=> CoA + Pyruvate (R00212, EC 2.3.1.54). Catalysed by formate C-acetyltransferase: pfl (SPNA45_01599).
  Pyruvate <=> (S)-Lactate. (S)-Lactate + NAD+ <=> Pyruvate + NADH + H+ (R00703, EC 1.1.1.27). Catalysed by L-lactate dehydrogenase: ldh (SPNA45_00968).
  Pyruvate <=> L-Cysteine. L-Cysteine + H2O <=> Hydrogen sulfide + Pyruvate + Ammonia (R00782, EC 4.4.1.13). Catalysed by cysteine-S-conjugate beta-lyase: SPNA45_00696.
  L-Cystine <=> Thiocysteine. L-Cystine + H2O <=> Pyruvate + Ammonia + Thiocysteine (R02408, EC 4.4.1.13). Catalysed by cysteine-S-conjugate beta-lyase: SPNA45_00696.
  D-Alanine <=> D-Alanyl-D-alanine. ATP + 2 D-Alanine <=> ADP + Orthophosphate + D-Alanyl-D-alanine (R01150, EC 6.3.2.4). Catalysed by D-alanine-D-alanine ligase: ddlA (SPNA45_00570).
  D-Alanine <=> O-D-Alanyl-poly(ribitol phosphate). ATP + D-Alanine + Poly(ribitol phosphate) <=> AMP + Diphosphate + O-D-Alanyl-poly(ribitol phosphate) (R02718, EC 6.1.1.13). Catalysed by D-alanine--poly(phosphoribitol) ligase subunit 1: dltA (SPNA45_02029); D-alanine--poly(phosphoribitol) ligase subunit 2: SPNA45_02027.
  L-Cysteine + [Enzyme]-cysteine <=> [Enzyme]-S-sulfanylcysteine. [Enzyme]-cysteine + L-Cysteine <=> [Enzyme]-S-sulfanylcysteine + L-Alanine (R07460, EC 2.8.1.7). Catalysed by cysteine desulfurase: SPNA45_01188, SPNA45_01387.
  Phosphoenolpyruvate <=> Pyruvate. Nucleoside triphosphate + Pyruvate <=> NDP + Phosphoenolpyruvate (R02320, EC 2.7.1.40). Catalysed by pyruvate kinase: pyk.
  2-Oxoglutarate <=> Succinyl-CoA. 2-Oxoglutarate + CoA + NAD+ <=> Succinyl-CoA + CO2 + NADH + H+ (R08549, EC 1.2.1.105). Catalysed by dihydrolipoyl dehydrogenase: acoL.
  5'-Methylthioadenosine <=> 5'-S-Methyl-5'-thioinosine. 5'-Methylthioadenosine + H2O <=> 5'-S-Methyl-5'-thioinosine + Ammonia (R09660, EC 3.5.4.31). Catalysed by 5-methylthioadenosine/S-adenosylhomocysteine deaminase: SPNA45_00847.
  2-Hydroxy-6-oxoocta-2,4,7-trienoate <=> 3-Vinylcatechol. 3-Vinylcatechol + Oxygen <=> 2-Hydroxy-6-oxoocta-2,4,7-trienoate (R05404, EC 1.13.11.2). Catalysed by catechol 2,3-dioxygenase: SPNA45_01962.
  D-Ribulose 5-phosphate <=> D-Ribitol 5-phosphate. D-Ribitol 5-phosphate + NADP+ <=> D-Ribulose 5-phosphate + NADPH + H+ (R01525, EC 1.1.1.405). Catalysed by ribitol-5-phosphate 2-dehydrogenase (NADP+): SPNA45_00914.
  GTP <=> Guanosine 3'-diphosphate 5'-triphosphate. ATP + GTP <=> AMP + Guanosine 3'-diphosphate 5'-triphosphate (R00429, EC 2.7.6.5). Catalysed by GTP diphosphokinase / guanosine-3',5'-bis(diphosphate) 3'-diphosphatase: relA (SPNA45_00595); GTP pyrophosphokinase: SPNA45_01390.
  Guanosine 3',5'-bis(diphosphate) <=> GDP. Guanosine 3',5'-bis(diphosphate) + H2O <=> GDP + Diphosphate (R00336, EC 3.1.7.2). Catalysed by GTP diphosphokinase / guanosine-3',5'-bis(diphosphate) 3'-diphosphatase: relA.
  GDP <=> GTP. GTP + Pyruvate <=> GDP + Phosphoenolpyruvate (R00430, EC 2.7.1.40). Catalysed by pyruvate kinase: pyk.
  Guanine <=> GMP. GMP + Diphosphate <=> Guanine + 5-Phospho-alpha-D-ribose 1-diphosphate (R01229, EC 2.4.2.22, 2.4.2.8). Catalysed by hypoxanthine phosphoribosyltransferase: hpt (SPNA45_00012); xanthine phosphoribosyltransferase: xpt (SPNA45_00404).
  Xanthine <=> Xanthosine 5'-phosphate. Xanthosine 5'-phosphate + Diphosphate <=> Xanthine + 5-Phospho-alpha-D-ribose 1-diphosphate (R02142, EC 2.4.2.22, 2.4.2.8). Catalysed by hypoxanthine phosphoribosyltransferase: hpt; xanthine phosphoribosyltransferase: xpt.
  Xanthosine <=> Xanthine. Xanthosine + Orthophosphate <=> Xanthine + alpha-D-Ribose 1-phosphate (R02297, EC 2.4.2.1). Catalysed by purine-nucleoside phosphorylase: punA; purine-nucleoside phosphorylase: deoD.
  dGTP <=> dGMP. dGTP + H2O <=> dGMP + Diphosphate (R01855, EC 3.6.1.-). Catalysed by XTP/dITP diphosphohydrolase: SPNA45_00373.
  Deoxyguanosine <=> Guanine. Deoxyguanosine + Orthophosphate <=> Guanine + 2-Deoxy-D-ribose 1-phosphate (R01969, EC 2.4.2.1). Catalysed by purine-nucleoside phosphorylase: punA; purine-nucleoside phosphorylase: deoD.
  GTP <=> dGTP. GTP + Formate <=> dGTP + CO2 + H2O (R11633, EC 1.1.98.6). Catalysed by ribonucleoside-triphosphate reductase (formate): nrdD (SPNA45_01828).
  Dihydrofolate <=> Folate. Dihydrofolate + NAD+ <=> Folate + NADH + H+ (R02235, EC 1.5.1.3). Catalysed by dihydrofolate reductase: dyr.
  Folate <=> Tetrahydrofolate. Tetrahydrofolate + 2 NAD+ <=> Folate + 2 NADH + 2 H+ (R00937, EC 1.5.1.3). Catalysed by dihydrofolate reductase: dyr.
  Folinic acid <=> 5,10-Methenyltetrahydrofolate. ATP + Folinic acid + H+ <=> ADP + Orthophosphate + 5,10-Methenyltetrahydrofolate (R02301, EC 6.3.3.2). Catalysed by 5-formyltetrahydrofolate cyclo-ligase: SPNA45_00117.
  Tetrahydrofolate <=> 10-Formyltetrahydrofolate. L-Methionyl-tRNA + 10-Formyltetrahydrofolate <=> Tetrahydrofolate + N-Formylmethionyl-tRNA (R03940, EC 2.1.2.9). Catalysed by methionyl-tRNA formyltransferase: fmt (SPNA45_00509).
  Tetrahydrofolate <=> 5,10-Methenyltetrahydrofolate. 5'-Phosphoribosylglycinamide + 5,10-Methenyltetrahydrofolate + H2O <=> 5'-Phosphoribosyl-N-formylglycinamide + Tetrahydrofolate (R04326, EC 2.1.2.2). Catalysed by phosphoribosylglycinamide formyltransferase 1: purN.
  Folate <=> Tetrahydrofolate. Tetrahydrofolate + 2 NADP+ <=> Folate + 2 NADPH + 2 H+ (R00940, EC 1.5.1.3). Catalysed by dihydrofolate reductase: dyr.
  Dihydrofolate <=> Folate. Dihydrofolate + NADP+ <=> Folate + NADPH + H+ (R02236, EC 1.5.1.3). Catalysed by dihydrofolate reductase: dyr.
  L-Methionine <=> Methanethiol. O-Acetyl-L-homoserine + Methanethiol <=> L-Methionine + Acetate (R00651, EC 2.5.1.49). Catalysed by O-acetylhomoserine (thiol)-lyase: cysD (SPNA45_00972).
  Adenosine <=> Adenine. Adenosine + Orthophosphate <=> Adenine + alpha-D-Ribose 1-phosphate (R01561, EC 2.4.2.1). Catalysed by purine-nucleoside phosphorylase: punA; purine-nucleoside phosphorylase: deoD.
  AMP <=> Adenine. AMP + Diphosphate <=> Adenine + 5-Phospho-alpha-D-ribose 1-diphosphate (R00190, EC 2.4.2.7). Catalysed by adenine phosphoribosyltransferase: apt (SPNA45_00645).
  dATP <=> dADP. dATP + Pyruvate <=> dADP + Phosphoenolpyruvate (R01138, EC 2.7.1.40). Catalysed by pyruvate kinase: pyk.
  dADP <=> dAMP. ATP + dAMP <=> ADP + dADP (R01547, EC 2.7.4.3). Catalysed by adenylate kinase: adk.
  Deoxyadenosine <=> Adenine. Deoxyadenosine + Orthophosphate <=> Adenine + 2-Deoxy-D-ribose 1-phosphate (R02557, EC 2.4.2.1). Catalysed by purine-nucleoside phosphorylase: punA; purine-nucleoside phosphorylase: deoD.
  ATP <=> dATP. ATP + Formate <=> dATP + CO2 + H2O (R11634, EC 1.1.98.6). Catalysed by ribonucleoside-triphosphate reductase (formate): nrdD.
  L-Methionine <=> L-Methionine S-oxide. L-Methionine + Thioredoxin disulfide + H2O <=> L-Methionine S-oxide + Thioredoxin (R02025, EC 1.8.4.14). Catalysed by L-methionine (R)-S-oxide reductase: SPNA45_01174.
  1-(5'-Phosphoribosyl)-5-amino-4-imidazolecarboxamide <=> 5-Amino-4-imidazolecarboxyamide. 1-(5'-Phosphoribosyl)-5-amino-4-imidazolecarboxamide + Diphosphate <=> 5-Amino-4-imidazolecarboxyamide + 5-Phospho-alpha-D-ribose 1-diphosphate (R04378, EC 2.4.2.7). Catalysed by adenine phosphoribosyltransferase: apt.
  Hypoxanthine <=> Deoxyinosine. Deoxyinosine + Orthophosphate <=> Hypoxanthine + 2-Deoxy-D-ribose 1-phosphate (R02748, EC 2.4.2.1). Catalysed by purine-nucleoside phosphorylase: punA; purine-nucleoside phosphorylase: deoD.
  IMP <=> Hypoxanthine. IMP + Diphosphate <=> Hypoxanthine + 5-Phospho-alpha-D-ribose 1-diphosphate (R01132, EC 2.4.2.8). Catalysed by hypoxanthine phosphoribosyltransferase: hpt.
  IMP <=> GMP. IMP + Ammonia + NADP+ <=> GMP + NADPH + H+ (R01134, EC 1.7.1.7). Catalysed by GMP reductase: SPNA45_00931.
  Dimethylallyl diphosphate <=> tRNA containing 6-isopentenyladenosine. Dimethylallyl diphosphate + tRNA adenine <=> Diphosphate + tRNA containing 6-isopentenyladenosine (R01122, EC 2.5.1.75). Catalysed by tRNA dimethylallyltransferase: miaA (SPNA45_01012).
  3-Methyl-2-oxobutanoic acid <=> L-Valine. L-Valine + Pyruvate <=> 3-Methyl-2-oxobutanoic acid + L-Alanine (R01215, EC 2.6.1.66). Catalysed by alanine-synthesizing transaminase: SPNA45_00226.
  2-Oxobutanoate <=> Propanoyl-CoA. 2-Oxobutanoate + CoA <=> Propanoyl-CoA + Formate (R06987, EC 2.3.1.54). Catalysed by formate C-acetyltransferase: pfl.
  D-Fructose <=> D-Fructose 6-phosphate. ATP + D-Fructose <=> ADP + D-Fructose 6-phosphate (R00760, EC 2.7.1.4). Catalysed by fructokinase: scrK (SPNA45_00522).
  D-Fructose 1-phosphate <=> Glycerone phosphate. D-Fructose 1-phosphate <=> Glycerone phosphate + D-Glyceraldehyde (R02568, EC 4.1.2.13). Catalysed by fructose-bisphosphate aldolase, class II: fba.
  D-Fructose 1-phosphate <=> D-Fructose 1,6-bisphosphate. ATP + D-Fructose 1-phosphate <=> ADP + D-Fructose 1,6-bisphosphate (R13203, EC 2.7.1.56). Catalysed by 1-phosphofructokinase: fruK (SPNA45_01184).
  D-Mannose <=> D-Mannose 6-phosphate. Protein N(pi)-phospho-L-histidine + D-Mannose <=> Protein histidine + D-Mannose 6-phosphate (R02630, EC 2.7.1.191). Catalysed by mannose PTS system EIIA component: SPNA45_01965, SPNA45_02017; mannose PTS system EIIAB component: manL (SPNA45_01754); mannose PTS system EIIC component: manM (SPNA45_01755), SPNA45_01967, SPNA45_02015; mannose PTS system EIID component: manN (SPNA45_01756), SPNA45_01966, SPNA45_02014.
  D-Fructose <=> D-Fructose 1-phosphate. Protein N(pi)-phospho-L-histidine + D-Fructose <=> Protein histidine + D-Fructose 1-phosphate (R03232, EC 2.7.1.202). Catalysed by fructose PTS system EIIBC or EIIC component: fruA (SPNA45_01185).
  alpha-D-Glucose <=> beta-D-Glucose (R01602, EC 5.1.3.3). Catalysed by aldose 1-epimerase: SPNA45_01963.
  beta-D-Glucose <=> beta-D-Glucose 6-phosphate. ATP + beta-D-Glucose <=> ADP + beta-D-Glucose 6-phosphate (R01600, EC 2.7.1.2). Catalysed by glucokinase: glkA.
  alpha-D-Glucose 6-phosphate <=> alpha-D-Glucose. Protein N(pi)-phospho-L-histidine + D-Glucose <=> Protein histidine + alpha-D-Glucose 6-phosphate (R02738, EC 2.7.1.199). Catalysed by glucose PTS system EIICB or EIICBA component: SPNA45_00556.
  CMP <=> Cytidine. CMP + H2O <=> Cytidine + Orthophosphate (R00511, EC 3.1.3.-). Catalysed by pyrimidine 5'-nucleotidase: SPNA45_01440.
  Cytidine <=> Uridine. Cytidine + H2O <=> Uridine + Ammonia (R01878, EC 3.5.4.5). Catalysed by cytidine deaminase: cdd (SPNA45_01156).
  Cytidine <=> Cytosine. Cytidine + Orthophosphate <=> Cytosine + alpha-D-Ribose 1-phosphate (R02296, EC 2.4.2.2). Catalysed by pyrimidine-nucleoside phosphorylase: deoA.
  CMP <=> Cytidine. ATP + Cytidine <=> ADP + CMP (R00513, EC 2.7.1.48). Catalysed by uridine kinase: udk (SPNA45_00976), SPNA45_01824.
  CMP <=> Cytidine. UTP + Cytidine <=> UDP + CMP (R00516). Catalysed by uridine kinase: udk, SPNA45_01824.
  CMP <=> Cytidine. GTP + Cytidine <=> GDP + CMP (R00517, EC 2.7.1.48). Catalysed by uridine kinase: udk, SPNA45_01824.
  CMP <=> Cytidine. dATP + Cytidine <=> dADP + CMP (R01548). Catalysed by uridine kinase: udk, SPNA45_01824.
  CMP <=> Cytidine. dGTP + Cytidine <=> dGDP + CMP (R02091). Catalysed by uridine kinase: udk, SPNA45_01824.
  CMP <=> Cytidine. dCTP + Cytidine <=> dCDP + CMP (R02371). Catalysed by uridine kinase: udk, SPNA45_01824.
  CMP <=> Cytidine. dUTP + Cytidine <=> dUDP + CMP (R02372). Catalysed by uridine kinase: udk, SPNA45_01824.
  CDP <=> CMP. ATP + CMP <=> ADP + CDP (R00512, EC 2.7.4.25). Catalysed by CMP/dCMP kinase: cmk (SPNA45_00624).
  dUDP <=> dUMP. ATP + dUMP <=> ADP + dUDP (R02098, EC 2.7.4.9). Catalysed by dTMP kinase: tmk.
  dUMP <=> dCMP. dCMP + H2O <=> dUMP + Ammonia (R01663, EC 3.5.4.12). Catalysed by dCMP deaminase: SPNA45_01072.
  dUTP <=> UTP. UTP + Formate <=> dUTP + CO2 + H2O (R11635, EC 1.1.98.6). Catalysed by ribonucleoside-triphosphate reductase (formate): nrdD.
  CTP <=> dCTP. CTP + Formate <=> dCTP + CO2 + H2O (R11636, EC 1.1.98.6). Catalysed by ribonucleoside-triphosphate reductase (formate): nrdD.
  L-Serine <=> Dehydroalanine. L-Serine <=> Dehydroalanine + H2O (R00590, EC 4.3.1.17). Catalysed by L-serine dehydratase: sdhB, sdhA.
  L-Serine <=> 5,10-Methylenetetrahydromethanopterin. L-Serine + 5,6,7,8-Tetrahydromethanopterin <=> 5,10-Methylenetetrahydromethanopterin + Glycine + H2O (R09099, EC 2.1.2.1). Catalysed by glycine hydroxymethyltransferase: glyA.
  Chitobiose <=> N-Acetyl-D-glucosamine. Chitobiose + H2O <=> 2 N-Acetyl-D-glucosamine (R00022, EC 3.2.1.52). Catalysed by hexosaminidase: gcnA, strH.
  Hydroxyproline <=> L-1-Pyrroline-3-hydroxy-5-carboxylate. Hydroxyproline + NAD+ <=> L-1-Pyrroline-3-hydroxy-5-carboxylate + NADH + H+ (R03291, EC 1.5.1.2). Catalysed by pyrroline-5-carboxylate reductase: proC.
  Hydroxyproline <=> L-1-Pyrroline-3-hydroxy-5-carboxylate. Hydroxyproline + NADP+ <=> L-1-Pyrroline-3-hydroxy-5-carboxylate + NADPH + H+ (R03293, EC 1.5.1.2). Catalysed by pyrroline-5-carboxylate reductase: proC.
  alpha-D-Ribose 1-phosphate <=> D-Ribose 5-phosphate (R01057, EC 5.4.2.2, 5.4.2.7). Catalysed by phosphoglucomutase: pgmA, SPNA45_01684; phosphopentomutase: deoB (SPNA45_01143).
  UMP <=> Uridine. UMP + H2O <=> Uridine + Orthophosphate (R00963, EC 3.1.3.-). Catalysed by pyrimidine 5'-nucleotidase: SPNA45_01440.
  UMP <=> Uracil. UMP + Diphosphate <=> Uracil + 5-Phospho-alpha-D-ribose 1-diphosphate (R00966, EC 2.4.2.9). Catalysed by uracil phosphoribosyltransferase: upp (SPNA45_01073); pyrimidine operon attenuation protein / uracil phosphoribosyltransferase: pyrR (SPNA45_00906).
  UMP <=> Uridine. UTP + Uridine <=> UDP + UMP (R00967). Catalysed by uridine kinase: udk, SPNA45_01824.
  UMP <=> Uridine. GTP + Uridine <=> GDP + UMP (R00968, EC 2.7.1.48). Catalysed by uridine kinase: udk, SPNA45_01824.
  UMP <=> Uridine. ITP + Uridine <=> IDP + UMP (R00970). Catalysed by uridine kinase: udk, SPNA45_01824.
  UMP <=> Uridine. dGTP + Uridine <=> dGDP + UMP (R01880). Catalysed by uridine kinase: udk, SPNA45_01824.
  UMP <=> Uridine. dTTP + Uridine <=> dTDP + UMP (R02097). Catalysed by uridine kinase: udk, SPNA45_01824.
  UMP <=> Uridine. dCTP + Uridine <=> dCDP + UMP (R02327). Catalysed by uridine kinase: udk, SPNA45_01824.
  UMP <=> Uridine. dUTP + Uridine <=> dUDP + UMP (R02332). Catalysed by uridine kinase: udk, SPNA45_01824.
  Thiamin diphosphate <=> Thiamin triphosphate. Thiamin diphosphate + ADP <=> Thiamin triphosphate + AMP (R11319, EC 2.7.4.3). Catalysed by adenylate kinase: adk.
  Inositol 1-phosphate <=> myo-Inositol. Inositol 1-phosphate + H2O <=> myo-Inositol + Orthophosphate (R01185, EC 3.1.3.25). Catalysed by myo-inositol-1(or 4)-monophosphatase: SPNA45_00802.
  Carboxynorspermidine <=> Norspermidine. Carboxynorspermidine <=> Norspermidine + CO2 (R09082, EC 4.1.1.96). Catalysed by carboxynorspermidine decarboxylase: SPNA45_01222.
  UDP-N-acetylmuramoyl-L-alanyl-gamma-D-glutamyl-meso-2,6-diaminopimelate <=> UDP-N-acetylmuramoyl-L-alanyl-D-glutamyl-6-carboxy-L-lysyl-D-alanyl-D-alanine. ATP + UDP-N-acetylmuramoyl-L-alanyl-gamma-D-glutamyl-meso-2,6-diaminopimelate + D-Alanyl-D-alanine <=> ADP + Orthophosphate + UDP-N-acetylmuramoyl-L-alanyl-D-glutamyl-6-carboxy-L-lysyl-D-alanyl-D-alanine (R04617, EC 6.3.2.10). Catalysed by UDP-N-acetylmuramoyl-tripeptide--D-alanyl-D-alanine ligase: murF (SPNA45_00571).
  UDP-N-acetylmuramoyl-L-alanyl-D-glutamyl-6-carboxy-L-lysyl-D-alanyl-D-alanine <=> Undecaprenyl-diphospho-N-acetylmuramoyl-L-alanyl-D-glutamyl-meso-2,6-diaminopimeloyl-D-alanyl-D-alanine. UDP-N-acetylmuramoyl-L-alanyl-D-glutamyl-6-carboxy-L-lysyl-D-alanyl-D-alanine + di-trans,poly-cis-Undecaprenyl phosphate <=> UMP + Undecaprenyl-diphospho-N-acetylmuramoyl-L-alanyl-D-glutamyl-meso-2,6-diaminopimeloyl-D-alanyl-D-alanine (R05630, EC 2.7.8.13). Catalysed by phospho-N-acetylmuramoyl-pentapeptide-transferase: mraY (SPNA45_01701).
  Undecaprenyl-diphospho-N-acetylmuramoyl-L-alanyl-D-glutamyl-meso-2,6-diaminopimeloyl-D-alanyl-D-alanine <=> Undecaprenyl-diphospho-N-acetylmuramoyl-(N-acetylglucosamine)-L-alanyl-D-glutamyl-meso-2,6-diaminopimeloyl-D-alanyl-D-alanine. Undecaprenyl-diphospho-N-acetylmuramoyl-L-alanyl-D-glutamyl-meso-2,6-diaminopimeloyl-D-alanyl-D-alanine + UDP-N-acetyl-alpha-D-glucosamine <=> Undecaprenyl-diphospho-N-acetylmuramoyl-(N-acetylglucosamine)-L-alanyl-D-glutamyl-meso-2,6-diaminopimeloyl-D-alanyl-D-alanine + UDP (R05032, EC 2.4.1.227). Catalysed by UDP-N-acetylglucosamine--N-acetylmuramyl-(pentapeptide) pyrophosphoryl-undecaprenol N-acetylglucosamine transferase: murG (SPNA45_01027).
  Sucrose <=> D-Glucose + D-Fructose. Sucrose + H2O <=> D-Fructose + D-Glucose (R00801, EC 3.2.1.26). Catalysed by beta-fructofuranosidase: SPNA45_00457, scrB (SPNA45_00519).
  Sucrose <=> D-Glucose 1-phosphate. Sucrose + Orthophosphate <=> D-Fructose + D-Glucose 1-phosphate (R00803, EC 2.4.1.7). Catalysed by sucrose phosphorylase: SPNA45_00357.
  alpha,alpha'-Trehalose 6-phosphate <=> D-Glucose. H2O + alpha,alpha'-Trehalose 6-phosphate <=> D-Glucose + D-Glucose 6-phosphate (R00837, EC 3.2.1.93). Catalysed by trehalose-6-phosphate hydrolase: treA (SPNA45_00370).
  L-Xylulose <=> L-Xylulose 1-phosphate. ATP + L-Xylulose <=> ADP + L-Xylulose 1-phosphate (R01902, EC 2.7.1.5). Catalysed by rhamnulokinase: fucK (SPNA45_02020).
  O-Succinyl-L-homoserine <=> 2-Oxobutanoate. O-Succinyl-L-homoserine + H2O <=> 2-Oxobutanoate + Succinate + Ammonia (R00999, EC 2.5.1.48). Catalysed by cystathionine gamma-synthase: SPNA45_00695.
  O-Succinyl-L-homoserine <=> L-Homocysteine. O-Succinyl-L-homoserine + Hydrogen sulfide <=> L-Homocysteine + Succinate (R01288, EC 2.5.1.48). Catalysed by cystathionine gamma-synthase: SPNA45_00695.
  Nicotinate D-ribonucleotide <=> Nicotinate. Nicotinate D-ribonucleotide + Diphosphate + ADP + Orthophosphate <=> Nicotinate + 5-Phospho-alpha-D-ribose 1-diphosphate + ATP + H2O + H+ (R01724, EC 6.3.4.21). Catalysed by nicotinate phosphoribosyltransferase: SPNA45_00784.
  Nicotinate D-ribonucleoside <=> Nicotinate. Nicotinate D-ribonucleoside + Orthophosphate <=> Nicotinate + alpha-D-Ribose 1-phosphate + H+ (R02295, EC 2.4.2.1). Catalysed by purine-nucleoside phosphorylase: punA; purine-nucleoside phosphorylase: deoD.
  NAD+ <=> NADP+. ATP + NAD+ <=> ADP + NADP+ (R00104, EC 2.7.1.23). Catalysed by NAD+ kinase: ppnK (SPNA45_01391).
  dGDP <=> dGTP. dGTP + Pyruvate <=> dGDP + Phosphoenolpyruvate (R01858, EC 2.7.1.40). Catalysed by pyruvate kinase: pyk.
  dGDP <=> dGMP. ATP + dGMP <=> ADP + dGDP (R02090, EC 2.7.4.8). Catalysed by guanylate kinase: gmk.
  dCDP <=> dCMP. ATP + dCMP <=> ADP + dCDP (R01665, EC 2.7.4.25). Catalysed by CMP/dCMP kinase: cmk.
  L-Alanine <=> Pyruvate. L-Alanine + NAD+ + H2O <=> Pyruvate + Ammonia + NADH + H+ (R00396, EC 1.4.1.1). Catalysed by alanine dehydrogenase: SPNA45_01251.
  L-Alanine <=> D-Alanine (R00401, EC 5.1.1.1). Catalysed by alanine racemase: alr (SPNA45_00545).
  2,3-Dihydroxytoluene <=> 2-Hydroxy-6-keto-2,4-heptadienoate. 2,3-Dihydroxytoluene + Oxygen <=> 2-Hydroxy-6-keto-2,4-heptadienoate (R04089, EC 1.13.11.2). Catalysed by catechol 2,3-dioxygenase: SPNA45_01962.
  Indole <=> L-Tryptophan. L-Serine + Indole <=> L-Tryptophan + H2O (R00674, EC 4.2.1.20). Catalysed by tryptophan synthase alpha chain: trpA; tryptophan synthase beta chain: trpB.
  Pyridoxamine phosphate <=> Pyridoxamine. ATP + Pyridoxamine <=> ADP + Pyridoxamine phosphate (R02493, EC 2.7.1.35). Catalysed by pyridoxine kinase: thiD.
  O-Phospho-L-serine <=> L-Cysteine. O-Phospho-L-serine + Hydrogen sulfide <=> L-Cysteine + Orthophosphate (R07274, EC 2.5.1.47). Catalysed by cysteine synthase: cysM.
  Thiamine <=> 5-(2-Hydroxyethyl)-4-methylthiazole + 4-Amino-5-hydroxymethyl-2-methylpyrimidine. Thiamine + H2O <=> 4-Amino-5-hydroxymethyl-2-methylpyrimidine + 5-(2-Hydroxyethyl)-4-methylthiazole + H+ (R02133, EC 3.5.99.2). Catalysed by thiaminase (transcriptional activator TenA): SPNA45_01047, SPNA45_01053.
  4-Amino-5-aminomethyl-2-methylpyrimidine <=> 4-Amino-5-hydroxymethyl-2-methylpyrimidine. 4-Amino-5-aminomethyl-2-methylpyrimidine + H2O <=> 4-Amino-5-hydroxymethyl-2-methylpyrimidine + Ammonia (R09993, EC 3.5.99.2). Catalysed by thiaminase (transcriptional activator TenA): SPNA45_01047, SPNA45_01053.
  Thymine <=> Thymidine. Thymidine + Orthophosphate <=> Thymine + 2-Deoxy-D-ribose 1-phosphate (R01570, EC 2.4.2.2). Catalysed by pyrimidine-nucleoside phosphorylase: deoA.
  Thymidine <=> dTMP. ATP + Thymidine <=> ADP + dTMP (R01567, EC 2.7.1.21). Catalysed by thymidine kinase: tdk (SPNA45_01314).
  Thymidine <=> dTMP. dTMP + H2O <=> Thymidine + Orthophosphate (R01569, EC 3.1.3.-). Catalysed by pyrimidine 5'-nucleotidase: SPNA45_01440.
  Biotin <=> Biotinyl-5'-AMP. ATP + Biotin <=> Diphosphate + Biotinyl-5'-AMP (R01074, EC 6.3.4.15). Catalysed by BirA family transcriptional regulator, biotin operon repressor / biotin---[acetyl-CoA-carboxylase] ligase: birA (SPNA45_00351).
  Biotinyl-5'-AMP <=> Holo-[carboxylase]. Biotinyl-5'-AMP + Apo-[carboxylase] <=> AMP + Holo-[carboxylase] (R05145, EC 6.3.4.15). Catalysed by BirA family transcriptional regulator, biotin operon repressor / biotin---[acetyl-CoA-carboxylase] ligase: birA.
  HCO3- <=> CO2. HCO3- + H+ <=> CO2 + H2O (R10092, EC 4.2.1.1). Catalysed by carbonic anhydrase: SPNA45_01997.
  Starch <=> Dextrin. Starch <=> Dextrin + Maltose (R02112, EC 3.2.1.1, 3.2.1.133). Catalysed by alpha-amylase: SPNA45_00821; cyclomaltodextrinase / maltogenic alpha-amylase / neopullulanase: SPNA45_01345.
  Cyclomaltodextrin <=> Maltodextrin. Cyclomaltodextrin + H2O <=> Maltodextrin (R03122, EC 3.2.1.54). Catalysed by cyclomaltodextrinase / maltogenic alpha-amylase / neopullulanase: SPNA45_01345.
  Maltodextrin <=> Maltose. Maltodextrin + H2O <=> Maltose (R11262, EC 3.2.1.1, 3.2.1.133). Catalysed by alpha-amylase: SPNA45_00821; cyclomaltodextrinase / maltogenic alpha-amylase / neopullulanase: SPNA45_01345.
  Maltose <=> D-Glucose. Amylose + n D-Glucose <=> n Maltose (R05196, EC 2.4.1.25). Catalysed by 4-alpha-glucanotransferase: malQ.
  S-Adenosyl-L-homocysteine <=> S-Inosyl-L-homocysteine. S-Adenosyl-L-homocysteine + H2O <=> S-Inosyl-L-homocysteine + Ammonia (R00193, EC 3.5.4.28). Catalysed by 5-methylthioadenosine/S-adenosylhomocysteine deaminase: SPNA45_00847.

Name of this pathway: Metabolic pathways - Streptococcus pneumoniae SPNA45 (serotype 3)
KEGG pathway snu01100
